starch biosynthesis in an organism or community that the file does not name
Subsystem of GCA_029023785.1 (dienerlab/2026_strain_course), a genome-scale metabolic model of an organism or community that the file does not name. It holds 9 reactions and 4 genes.

reaction | equation | compartment | EC | gene rule | PMID
rxn00704_c0: alpha-D-Glucose 1-phosphate 1,6-phosphomutase | Glucose-1-phosphate <=> D-glucose-6-phosphate | cytosol | 5.4.2.2 | CP118955_1_751 | -
rxn00558_c0: D-glucose-6-phosphate aldose-ketose-isomerase | D-glucose-6-phosphate <=> D-fructose-6-phosphate | cytosol | 5.3.1.9 | CP118955_1_217 or CP118955_1_891 | -
rxn02380_c0: beta-D-Glucose 6-phosphate ketol-isomerase | beta-D-Glucose 6-phosphate <=> D-fructose-6-phosphate | cytosol | 5.3.1.9 | CP118955_1_217 or CP118955_1_891 | -
rxn01977_c0: alpha-D-Glucose 6-phosphate ketol-isomerase | D-glucose-6-phosphate <=> beta-D-Glucose 6-phosphate | cytosol | 5.3.1.9 | CP118955_1_217 or CP118955_1_891 | -
rxn12204_c0: alpha-D-glucose 1,6-phosphomutase | Glucose-1-phosphate <=> beta-D-Glucose 6-phosphate | cytosol | 5.4.2.2 | CP118955_1_751 | -
rxn00778_c0: D-Ribose 1,5-phosphomutase | Ribose 1-phosphate <=> ribose-5-phosphate | cytosol | 5.4.2.7 | CP118955_1_47 or CP118955_1_751 | -
rxn02379_c0: alpha-D-Hexose 1-phosphate 1,6-phosphomutase | alpha-D-Hexose 1-phosphate <=> alpha-D-Hexose 6-phosphate | cytosol | 5.4.2.2 | CP118955_1_751 | -
rxn15115_c0: D-Ribose 1,5-phosphomutase | Ribose 1-phosphate <=> alpha-D-Ribose 5-phosphate | cytosol | 5.4.2.7 | CP118955_1_47 or CP118955_1_751 | -
rxn15364_c0: alpha-D-Glucose 6-phosphate ketol-isomerase | 6-O-phosphonato-alpha-D-glucopyranose <=> 6-O-phosphonato-beta-D-fructofuranose | cytosol | 5.3.1.9 | CP118955_1_217 or CP118955_1_891 | -

Genes: CP118955_1_217, CP118955_1_891, CP118955_1_751, CP118955_1_47